Pathway: Metabolic pathways - Deefgea tanakiae (part 7 of 7)
KEGG pathway dtk01100
Organism: Deefgea tanakiae (Prokaryotes > Bacteria > Betaproteobacteria > Deefgea)
Genes are placed on KEGG's reference pathway by orthology. The organism may not use every step.

Further reactions:
  L-Alanine <=> Pyruvate. L-Alanine + NAD+ + H2O <=> Pyruvate + Ammonia + NADH + H+ (R00396, EC 1.4.1.1). Catalysed by alanine dehydrogenase: ald (K4H28_00100).
  L-Alanine <=> D-Alanine (R00401, EC 5.1.1.1). Catalysed by alanine racemase: alr (K4H28_02280).
  L-Citrulline <=> L-Arginine. L-Arginine + H2O <=> L-Citrulline + Ammonia (R00552, EC 3.5.3.6). Catalysed by arginine deiminase: arcA (K4H28_13095).
  L-Arginine <=> D-Arginine (R00567, EC 5.1.1.10). Catalysed by amino-acid racemase: K4H28_09830.
  D-Arginine <=> 5-Guanidino-2-oxopentanoate. D-Arginine + 2-Oxo acid <=> 5-Guanidino-2-oxopentanoate + D-Amino acid (R02924, EC 2.6.1.21). Catalysed by D-alanine transaminase: K4H28_09110.
  Indole <=> L-Tryptophan. L-Serine + Indole <=> L-Tryptophan + H2O (R00674, EC 4.2.1.20). Catalysed by tryptophan synthase alpha chain: trpA; tryptophan synthase beta chain: trpB.
  D-Gluconic acid <=> 6-Phospho-D-gluconate. ATP + D-Gluconic acid <=> ADP + 6-Phospho-D-gluconate (R01737, EC 2.7.1.12). Catalysed by gluconokinase: gntK (K4H28_00855).
  O-Phospho-L-serine <=> L-Cysteine. O-Phospho-L-serine + Hydrogen sulfide <=> L-Cysteine + Orthophosphate (R07274, EC 2.5.1.47). Catalysed by cysteine synthase: K4H28_07720, cysK.
  Thymine <=> Thymidine. Thymidine + Orthophosphate <=> Thymine + 2-Deoxy-D-ribose 1-phosphate (R01570, EC 2.4.2.2). Catalysed by purine/pyrimidine-nucleoside phosphorylase: K4H28_03205.
  dTTP <=> dTMP. dTTP + H2O <=> dTMP + Diphosphate (R11323, EC 3.6.1.-). Catalysed by nucleoside triphosphate pyrophosphatase: K4H28_16105.
  Thymidine <=> dTMP. dTMP + H2O <=> Thymidine + Orthophosphate (R01569, EC 3.1.3.5). Catalysed by 5'-nucleotidase: K4H28_14420; 5'-nucleotidase: K4H28_02945; 5'/3'-nucleotidase: surE.
  7,8-Diaminononanoate <=> 8-Amino-7-(carboxyamino)nonanoate. 7,8-Diaminononanoate + CO2 <=> 8-Amino-7-(carboxyamino)nonanoate (R12933, EC 6.3.3.3). Catalysed by dethiobiotin synthetase: bioD.
  3-Hydroxypimeloyl-CoA <=> 3-Oxopimeloyl-CoA. 3-Hydroxypimeloyl-CoA + NAD+ <=> 3-Oxopimeloyl-CoA + NADH + H+ (R05305, EC 1.1.1.35). Catalysed by 3-hydroxyacyl-CoA dehydrogenase: K4H28_05485.
  3-Oxopimeloyl-CoA <=> Glutaryl-CoA. 3-Oxopimeloyl-CoA + CoA <=> Glutaryl-CoA + Acetyl-CoA (R05586, EC 2.3.1.16). Catalysed by acetyl-CoA acyltransferase: K4H28_05490.
  HCO3- <=> CO2. HCO3- + H+ <=> CO2 + H2O (R10092, EC 4.2.1.1). Catalysed by carbonic anhydrase: K4H28_07915; carbonic anhydrase: K4H28_07100.
  ADP-glucose <=> alpha-Maltose 1-phosphate. ADP-glucose + D-Glucose 1-phosphate <=> ADP + alpha-Maltose 1-phosphate (R11530, EC 2.4.1.342). Catalysed by alpha-maltose-1-phosphate synthase: K4H28_06020.
  Starch <=> Dextrin. Starch <=> Dextrin + Maltose (R02112, EC 3.2.1.1). Catalysed by alpha-amylase: K4H28_15280.
  Maltodextrin <=> Maltose. Maltodextrin + H2O <=> Maltose (R11262, EC 3.2.1.1). Catalysed by alpha-amylase: K4H28_15280.
  Maltose <=> D-Glucose. Maltose + H2O <=> 2 D-Glucose (R00028, EC 3.2.1.20). Catalysed by alpha-glucosidase: K4H28_10210.
  4a-Hydroxytetrahydrobiopterin <=> Dihydrobiopterin. 4a-Hydroxytetrahydrobiopterin <=> Dihydrobiopterin + H2O (R04734, EC 4.2.1.96). Catalysed by 4a-hydroxytetrahydrobiopterin dehydratase: K4H28_10655.
  Tetrahydrobiopterin <=> 7,8-Dihydrobiopterin. Tetrahydrobiopterin + NADP+ <=> 7,8-Dihydrobiopterin + NADPH + H+ (R11765, EC 1.5.1.3). Catalysed by dihydrofolate reductase: K4H28_09880.
  O-Acetyl-L-serine <=> S-Sulfo-L-cysteine. O-Acetyl-L-serine + Thiosulfate <=> S-Sulfo-L-cysteine + Acetate (R03132, EC 2.5.1.144). Catalysed by S-sulfo-L-cysteine synthase (O-acetyl-L-serine-dependent): cysM (K4H28_05705).
  N-Acylsphingosine <=> Sphingomyelin. Sphingomyelin + H2O <=> N-Acylsphingosine + Choline phosphate (R02541, EC 3.1.4.12). Catalysed by sphingomyelin phosphodiesterase: sph (K4H28_08925).
  Reduced FMN <=> Prenylated FMNH2. Dimethylallyl phosphate + Reduced FMN <=> Prenylated FMNH2 + Orthophosphate (R11225, EC 2.5.1.129). Catalysed by flavin prenyltransferase: K4H28_02725.
  5-Oxoproline <=> L-Glutamate. ATP + 5-Oxoproline + 2 H2O <=> ADP + Orthophosphate + L-Glutamate (R00251, EC 3.5.2.9). Catalysed by 5-oxoprolinase (ATP-hydrolysing) subunit A: pxpA (K4H28_07595); 5-oxoprolinase (ATP-hydrolysing) subunit B: pxpB (K4H28_07605); 5-oxoprolinase (ATP-hydrolysing) subunit C: K4H28_07600.
  Propanoate <=> Propanoyl-CoA. ATP + Propanoate + CoA <=> AMP + Diphosphate + Propanoyl-CoA (R00925, EC 6.2.1.1). Catalysed by acetyl-CoA synthetase: acs.
  Propanoate <=> Propanoyl phosphate. ATP + Propanoate <=> ADP + Propanoyl phosphate (R01353, EC 2.7.2.1). Catalysed by acetate kinase: K4H28_14370.
  D-Tagatose 6-phosphate <=> D-Tagatose 1,6-bisphosphate. D-Tagatose 6-phosphate + ATP <=> D-Tagatose 1,6-bisphosphate + ADP (R03236, EC 2.7.1.11). Catalysed by ATP-dependent phosphofructokinase / diphosphate-dependent phosphofructokinase: K4H28_07655.
  myo-Inositol 4-phosphate <=> myo-Inositol. myo-Inositol 4-phosphate + H2O <=> myo-Inositol + Orthophosphate (R01186, EC 3.1.3.25). Catalysed by myo-inositol-1(or 4)-monophosphatase: K4H28_08120, K4H28_15405.
  3,4-Dihydroxymandelaldehyde <=> 3,4-Dihydroxyphenylethyleneglycol. 3,4-Dihydroxyphenylethyleneglycol + NAD+ <=> 3,4-Dihydroxymandelaldehyde + NADH + H+ (R04880, EC 1.1.1.1). Catalysed by acetaldehyde dehydrogenase / alcohol dehydrogenase: adhE; alcohol dehydrogenase: yiaY (K4H28_03105).
  L-Glutamate 5-semialdehyde <=> L-Glutamate. L-Glutamate 5-semialdehyde + NAD+ + H2O <=> L-Glutamate + NADH + H+ (R00245, EC 1.2.1.88). Catalysed by RHH-type transcriptional regulator, proline utilization regulon repressor / proline dehydrogenase / delta 1-pyrroline-5-carboxylate dehydrogenase: putA.
  sn-Glycerol 3-phosphate <=> Glycerone phosphate. sn-Glycerol 3-phosphate + NAD+ <=> Glycerone phosphate + NADH + H+ (R00842, EC 1.1.1.94). Catalysed by glycerol-3-phosphate dehydrogenase (NAD(P)+): K4H28_01135.
  sn-Glycerol 3-phosphate <=> Glycerone phosphate. sn-Glycerol 3-phosphate + NADP+ <=> Glycerone phosphate + NADPH + H+ (R00844, EC 1.1.1.94). Catalysed by glycerol-3-phosphate dehydrogenase (NAD(P)+): K4H28_01135.
  sn-Glycerol 3-phosphate <=> 1-Acyl-sn-glycerol 3-phosphate. Acyl phosphate + sn-Glycerol 3-phosphate <=> 1-Acyl-sn-glycerol 3-phosphate + Orthophosphate (R12241, EC 2.3.1.275). Catalysed by acyl phosphate:glycerol-3-phosphate acyltransferase: plsY (K4H28_03300).
  1,2-Diacyl-sn-glycerol <=> Phosphatidate. ATP + 1,2-Diacyl-sn-glycerol <=> ADP + Phosphatidate (R02240, EC 2.7.1.107). Catalysed by diacylglycerol kinase (ATP): K4H28_14380.
  Globotriaosylceramide <=> Globoside. H2O + Globoside <=> N-Acetyl-D-galactosamine + Globotriaosylceramide (R05963, EC 3.2.1.52). Catalysed by hexosaminidase: K4H28_01510.
  GM3 <=> GM2. GM2 + H2O <=> GM3 + N-Acetyl-D-galactosamine (R06004, EC 3.2.1.52). Catalysed by hexosaminidase: K4H28_01510.
  CDP-diacylglycerol <=> Phosphatidylglycerophosphate. CDP-diacylglycerol + sn-Glycerol 3-phosphate <=> CMP + Phosphatidylglycerophosphate (R01801, EC 2.7.8.5). Catalysed by CDP-diacylglycerol---glycerol-3-phosphate 3-phosphatidyltransferase: pgsA (K4H28_06675).
  Phosphatidylglycerophosphate <=> Phosphatidylglycerol. Phosphatidylglycerophosphate + H2O <=> Phosphatidylglycerol + Orthophosphate (R02029, EC 3.1.3.27). Catalysed by phosphatidylglycerophosphatase A: K4H28_06685.
  Cardiolipin <=> Phosphatidylglycerol. 2 Phosphatidylglycerol <=> Cardiolipin + Glycerol (R07390, EC 2.7.8.-). Catalysed by cardiolipin synthase A/B: clsB (K4H28_06195), cls (K4H28_14300).
  D-Glucose 6-phosphate <=> D-Fructose 6-phosphate (R00771, EC 5.3.1.9). Catalysed by glucose-6-phosphate isomerase: pgi.
  D-Ornithine <=> 5-Amino-2-oxopentanoic acid. D-Ornithine + 2-Oxo acid <=> 5-Amino-2-oxopentanoic acid + D-Amino acid (R02459, EC 2.6.1.21). Catalysed by D-alanine transaminase: K4H28_09110.
  Lactosylceramide sulfate <=> Gangliotriaosylceramide-II3 sulfate. Gangliotriaosylceramide-II3 sulfate + H2O <=> Lactosylceramide sulfate + N-Acetyl-D-galactosamine (R12963, EC 3.2.1.52). Catalysed by hexosaminidase: K4H28_01510.
  Cys-Gly <=> Glycine + L-Cysteine. Cys-Gly + H2O <=> L-Cysteine + Glycine (R00899, EC 3.4.11.1, 3.4.11.2, 3.4.13.-). Catalysed by leucyl aminopeptidase: K4H28_11675; aminopeptidase N: pepN (K4H28_10595); dipeptidase D: K4H28_11925.
  Glutathione <=> R-S-Glutathione. RX + Glutathione <=> Halide + R-S-Glutathione (R03522, EC 2.5.1.18). Catalysed by glutathione S-transferase: K4H28_11890, K4H28_12695.
  R-S-Cysteinylglycine <=> S-Substituted L-cysteine. R-S-Cysteinylglycine + H2O <=> S-Substituted L-cysteine + Glycine (R04951, EC 3.4.11.1, 3.4.11.2, 3.4.13.-). Catalysed by leucyl aminopeptidase: K4H28_11675; aminopeptidase N: pepN; dipeptidase D: K4H28_11925.
  Glutathione disulfide <=> Glutathione. Hydrogen peroxide + 2 Glutathione <=> Glutathione disulfide + 2 H2O (R00274, EC 1.11.1.9). Catalysed by glutathione peroxidase: K4H28_04150, K4H28_07910.
  Nitroalkane <=> Nitrite. Ethylnitronate + Oxygen + Reduced FMN <=> Acetaldehyde + Nitrite + FMN + H2O (R00025, EC 1.13.12.16). Catalysed by nitronate monooxygenase: K4H28_03045.
  4-Hydroxy-2-oxoglutarate <=> Glyoxylate. 4-Hydroxy-2-oxoglutarate <=> Pyruvate + Glyoxylate (R00470, EC 4.1.3.42). Catalysed by 2-dehydro-3-deoxyphosphogluconate aldolase / (4S)-4-hydroxy-2-oxoglutarate aldolase: eda.
  ITP <=> IMP. ITP + H2O <=> IMP + Diphosphate (R00720, EC 3.6.1.66). Catalysed by XTP/dITP diphosphohydrolase: rdgB.
  ITP <=> IDP. ATP + IDP <=> ADP + ITP (R00722, EC 2.7.4.6). Catalysed by nucleoside-diphosphate kinase: ndk.
  Ethanol <=> Acetaldehyde. Ethanol + NAD+ <=> Acetaldehyde + NADH + H+ (R00754, EC 1.1.1.1). Catalysed by acetaldehyde dehydrogenase / alcohol dehydrogenase: adhE; alcohol dehydrogenase: yiaY.
  D-Ribose <=> D-Ribose 5-phosphate. ATP + D-Ribose <=> ADP + D-Ribose 5-phosphate (R01051, EC 2.7.1.15). Catalysed by ribokinase: rbsK (K4H28_02015).
  ADP-ribose <=> D-Ribose 5-phosphate. ADP-ribose + H2O <=> AMP + D-Ribose 5-phosphate (R01054, EC 3.6.1.13, 3.6.1.-). Catalysed by ADP-ribose diphosphatase: K4H28_10175.
  Butanal <=> Butanoyl-CoA. Butanal + CoA + NAD+ <=> Butanoyl-CoA + NADH + H+ (R01172, EC 1.2.1.10). Catalysed by acetaldehyde dehydrogenase / alcohol dehydrogenase: adhE.
  O-Acetyl-L-homoserine <=> L-Homocysteine. O-Acetyl-L-homoserine + Hydrogen sulfide <=> L-Homocysteine + Acetate (R01287, EC 2.5.1.49). Catalysed by O-acetylhomoserine (thiol)-lyase: K4H28_10025.
  Acyl-[acyl-carrier protein] <=> trans-2,3-Dehydroacyl-[acyl-carrier protein]. Acyl-[acyl-carrier protein] + NADP+ <=> trans-2,3-Dehydroacyl-[acyl-carrier protein] + NADPH + H+ (R01404, EC 1.3.1.10). Catalysed by enoyl-[acyl-carrier protein] reductase I: K4H28_00665, fabI.
  Cob(I)alamin <=> Cobamide coenzyme. ATP + Cob(I)alamin <=> Triphosphate + Cobamide coenzyme (R01492, EC 2.5.1.17). Catalysed by cob(I)alamin adenosyltransferase: cobO.
  Deoxycytidine <=> dCMP. dCMP + H2O <=> Deoxycytidine + Orthophosphate (R01664, EC 3.1.3.5). Catalysed by 5'-nucleotidase: K4H28_14420; 5'-nucleotidase: K4H28_02945; 5'/3'-nucleotidase: surE.
  (R)-S-Lactoylglutathione <=> (R)-Lactate. (R)-S-Lactoylglutathione + H2O <=> Glutathione + (R)-Lactate (R01736, EC 3.1.2.6). Catalysed by hydroxyacylglutathione hydrolase: gloB (K4H28_00880).
  O-Acetyl-L-homoserine <=> L-Homoserine. Acetyl-CoA + L-Homoserine <=> CoA + O-Acetyl-L-homoserine (R01776, EC 2.3.1.31). Catalysed by homoserine O-acetyltransferase/O-succinyltransferase: K4H28_16450.
  D-Glucosamine <=> D-Glucosamine 6-phosphate. ATP + D-Glucosamine <=> ADP + D-Glucosamine 6-phosphate (R01961, EC 2.7.1.8). Catalysed by glucosamine kinase: K4H28_10155.
  O-Acetyl-L-homoserine <=> L-Homocysteine. O-Acetyl-L-homoserine + Thiosulfate + Thioredoxin + H+ <=> L-Homocysteine + Sulfite + Thioredoxin disulfide + Acetate (R02026). Catalysed by O-acetylhomoserine (thiol)-lyase: K4H28_10025.
  Nicotinamide-beta-riboside <=> Nicotinamide D-ribonucleotide. Nicotinamide D-ribonucleotide + H2O <=> Nicotinamide-beta-riboside + Orthophosphate (R02323, EC 3.1.3.5). Catalysed by 5'-nucleotidase: K4H28_14420; 5'-nucleotidase: K4H28_02945; 5'/3'-nucleotidase: surE.
  Nicotinamide D-ribonucleotide <=> NAD+. NAD+ + H2O <=> AMP + Nicotinamide D-ribonucleotide (R00103, EC 3.6.1.22). Catalysed by NAD+ diphosphatase: nudC.
  Nicotinamide D-ribonucleotide <=> NAD+. ATP + Nicotinamide D-ribonucleotide <=> Diphosphate + NAD+ (R00137, EC 2.7.7.18). Catalysed by nicotinate-nucleotide adenylyltransferase: nadD.
  Nicotinamide D-ribonucleotide <=> Nicotinate D-ribonucleotide. Nicotinamide D-ribonucleotide + H2O <=> Nicotinate D-ribonucleotide + Ammonia (R02322, EC 3.5.1.42). Catalysed by nicotinamide-nucleotide amidase: K4H28_10640.
  Deoxyuridine <=> dUMP. dUMP + H2O <=> Deoxyuridine + Orthophosphate (R02102, EC 3.1.3.5). Catalysed by 5'-nucleotidase: K4H28_14420; 5'-nucleotidase: K4H28_02945; 5'/3'-nucleotidase: surE.
  (R)-S-Lactoylglutathione <=> Methylglyoxal. (R)-S-Lactoylglutathione <=> Glutathione + Methylglyoxal (R02530, EC 4.4.1.5). Catalysed by lactoylglutathione lyase: gloA (K4H28_15385).
  beta-D-Fructose 6-phosphate <=> alpha-D-Glucose 6-phosphate. alpha-D-Glucose 6-phosphate <=> beta-D-Fructose 6-phosphate (R02740, EC 5.3.1.9). Catalysed by glucose-6-phosphate isomerase: pgi.
  2-Deoxy-D-ribose 5-phosphate <=> Deoxyribose. 2-Deoxy-D-ribose 5-phosphate + ADP <=> Deoxyribose + ATP (R02750, EC 2.7.1.15). Catalysed by ribokinase: rbsK.
  3-Oxoacyl-[acyl-carrier protein] <=> (3R)-3-Hydroxyacyl-[acyl-carrier protein]. (3R)-3-Hydroxyacyl-[acyl-carrier protein] + NADP+ <=> 3-Oxoacyl-[acyl-carrier protein] + NADPH + H+ (R02767, EC 1.1.1.100). Catalysed by 3-oxoacyl-[acyl-carrier protein] reductase: fabG, K4H28_03235.
  (3R)-3-Hydroxyacyl-[acyl-carrier protein] <=> trans-2,3-Dehydroacyl-[acyl-carrier protein]. (3R)-3-Hydroxyacyl-[acyl-carrier protein] <=> trans-2,3-Dehydroacyl-[acyl-carrier protein] + H2O (R10208, EC 4.2.1.59). Catalysed by 3-hydroxyacyl-[acyl-carrier-protein] dehydratase: fabZ.
  UDP-N-acetylmuramoyl-L-alanine <=> UDP-N-acetylmuramoyl-L-alanyl-D-glutamate. ATP + UDP-N-acetylmuramoyl-L-alanine + D-Glutamate <=> ADP + Orthophosphate + UDP-N-acetylmuramoyl-L-alanyl-D-glutamate (R02783, EC 6.3.2.9). Catalysed by UDP-N-acetylmuramoylalanine--D-glutamate ligase: murD (K4H28_16370).
  UDP-N-acetylmuramoyl-L-alanyl-gamma-D-glutamyl-L-lysine <=> UDPMurNAc(oyl-L-Ala-D-gamma-Glu-L-Lys-D-Ala-D-Ala). ATP + UDP-N-acetylmuramoyl-L-alanyl-gamma-D-glutamyl-L-lysine + D-Alanyl-D-alanine <=> ADP + Orthophosphate + UDPMurNAc(oyl-L-Ala-D-gamma-Glu-L-Lys-D-Ala-D-Ala) (R04573, EC 6.3.2.10). Catalysed by UDP-N-acetylmuramoyl-tripeptide--D-alanyl-D-alanine ligase: K4H28_16360.
  UDPMurNAc(oyl-L-Ala-D-gamma-Glu-L-Lys-D-Ala-D-Ala) <=> MurAc(oyl-L-Ala-D-gamma-Glu-L-Lys-D-Ala-D-Ala)-diphospho-undecaprenol. UDPMurNAc(oyl-L-Ala-D-gamma-Glu-L-Lys-D-Ala-D-Ala) + di-trans,poly-cis-Undecaprenyl phosphate <=> UMP + MurAc(oyl-L-Ala-D-gamma-Glu-L-Lys-D-Ala-D-Ala)-diphospho-undecaprenol (R05629, EC 2.7.8.13). Catalysed by phospho-N-acetylmuramoyl-pentapeptide-transferase: mraY.
  MurAc(oyl-L-Ala-D-gamma-Glu-L-Lys-D-Ala-D-Ala)-diphospho-undecaprenol <=> Undecaprenyl-diphospho-N-acetylmuramoyl-(N-acetylglucosamine)-L-alanyl-gamma-D-glutamyl-L-lysyl-D-alanyl-D-alanine. MurAc(oyl-L-Ala-D-gamma-Glu-L-Lys-D-Ala-D-Ala)-diphospho-undecaprenol + UDP-N-acetyl-alpha-D-glucosamine <=> Undecaprenyl-diphospho-N-acetylmuramoyl-(N-acetylglucosamine)-L-alanyl-gamma-D-glutamyl-L-lysyl-D-alanyl-D-alanine + UDP (R05662, EC 2.4.1.227). Catalysed by UDP-N-acetylglucosamine--N-acetylmuramyl-(pentapeptide) pyrophosphoryl-undecaprenol N-acetylglucosamine transferase: murG.
  XTP <=> Xanthosine 5'-phosphate. XTP + H2O <=> Xanthosine 5'-phosphate + Diphosphate (R02720, EC 3.6.1.66). Catalysed by XTP/dITP diphosphohydrolase: rdgB.
  UDP-N-acetylmuramoyl-L-alanine <=> UDP-N-acetylmuramate. ATP + UDP-N-acetylmuramate + L-Alanine <=> ADP + Orthophosphate + UDP-N-acetylmuramoyl-L-alanine (R03193, EC 6.3.2.8). Catalysed by UDP-N-acetylmuramate--alanine ligase: murC (K4H28_16385).
  3'-AMP <=> Adenosine. 3'-AMP + H2O <=> Adenosine + Orthophosphate (R01562, EC 3.1.3.6). Catalysed by 5'/3'-nucleotidase: surE.
  3'-UMP <=> Uridine. 3'-UMP + H2O <=> Uridine + Orthophosphate (R01877, EC 3.1.3.6). Catalysed by 5'/3'-nucleotidase: surE.
  Carbamate <=> Carbamoyl phosphate. ATP + Carbamate <=> ADP + Carbamoyl phosphate (R01395, EC 6.3.5.5). Catalysed by carbamoyl-phosphate synthase large subunit: carB; carbamoyl-phosphate synthase small subunit: carA.
  L-Selenocysteine <=> L-Alanine + Hydrogen selenide. L-Selenocysteine + Reduced acceptor <=> Hydrogen selenide + L-Alanine + Acceptor (R03599, EC 4.4.1.16). Catalysed by cysteine desulfurase / selenocysteine lyase: K4H28_06125.
  Glutaminyl-tRNA <=> L-Glutamine. ATP + L-Glutamine + tRNA(Gln) <=> AMP + Diphosphate + Glutaminyl-tRNA (R03652, EC 6.1.1.18). Catalysed by glutaminyl-tRNA synthetase: K4H28_09415.
  Phylloquinone <=> Phylloquinol. Phylloquinone + NADH + H+ <=> Phylloquinol + NAD+ (R03816, EC 1.6.5.2). Catalysed by NAD(P)H dehydrogenase (quinone): wrbA.
  Glutaminyl-tRNA <=> L-Glutamyl-tRNA(Gln). Glutaminyl-tRNA + L-Glutamate + Orthophosphate + ADP <=> L-Glutamyl-tRNA(Gln) + L-Glutamine + ATP + H2O (R03905, EC 6.3.5.7). Catalysed by aspartyl-tRNA(Asn)/glutamyl-tRNA(Gln) amidotransferase subunit A: gatA (K4H28_12745); aspartyl-tRNA(Asn)/glutamyl-tRNA(Gln) amidotransferase subunit B: gatB (K4H28_12735); aspartyl-tRNA(Asn)/glutamyl-tRNA(Gln) amidotransferase subunit C: gatC (K4H28_12750).
  3'-CMP <=> Cytidine. 3'-CMP + H2O <=> Cytidine + Orthophosphate (R02370, EC 3.1.3.6). Catalysed by 5'/3'-nucleotidase: surE.
  Globoside <=> alpha-D-Galactosyl-(1->4)-beta-D-galactosyl-(1->4)-beta-D-glucosyl-(1<->1)-ceramide. alpha-D-Galactosyl-(1->4)-beta-D-galactosyl-(1->4)-beta-D-glucosyl-(1<->1)-ceramide + N-Acetyl-D-galactosamine <=> Globoside + H2O (R04184, EC 3.2.1.52). Catalysed by hexosaminidase: K4H28_01510.
  N-Acetyl-D-galactosaminyl-(N-acetylneuraminyl)-D-galactosyl-D-glucosylceramide <=> GM3. N-Acetyl-D-galactosaminyl-(N-acetylneuraminyl)-D-galactosyl-D-glucosylceramide + H2O <=> GM3 + N-Acetyl-D-galactosamine (R04586, EC 3.2.1.52). Catalysed by hexosaminidase: K4H28_01510.
  L-Selenocystathionine <=> Selenohomocysteine. L-Selenocystathionine + H2O <=> Selenohomocysteine + Ammonia + Pyruvate (R04941, EC 4.4.1.13). Catalysed by cysteine-S-conjugate beta-lyase: K4H28_08515; cysteine-S-conjugate beta-lyase: K4H28_08520.
  Selenohomocysteine <=> L-Selenomethionine. Selenohomocysteine + 5-Methyltetrahydropteroyltri-L-glutamate <=> L-Selenomethionine + Tetrahydropteroyltri-L-glutamate (R09365, EC 2.1.1.13, 2.1.1.14). Catalysed by 5-methyltetrahydrofolate--homocysteine methyltransferase: metH; 5-methyltetrahydropteroyltriglutamate--homocysteine methyltransferase: K4H28_03605, metE.
  L-Selenomethionine <=> Selenomethionyl-tRNA(Met). ATP + L-Selenomethionine + tRNA(Met) <=> AMP + Diphosphate + Selenomethionyl-tRNA(Met) (R04773, EC 6.1.1.10). Catalysed by methionyl-tRNA synthetase: metG (K4H28_07255).
  GA2 <=> Lactosylceramide. GA2 + H2O <=> Lactosylceramide + N-Acetyl-D-galactosamine (R03492, EC 3.2.1.52). Catalysed by hexosaminidase: K4H28_01510.
  Guanosine 3'-phosphate <=> Guanosine. Guanosine 3'-phosphate + H2O <=> Guanosine + Orthophosphate (R02148, EC 3.1.3.6). Catalysed by 5'/3'-nucleotidase: surE.
  trans-3-Chloroallyl aldehyde <=> trans-3-Chloro-2-propene-1-ol. trans-3-Chloro-2-propene-1-ol + NAD+ <=> trans-3-Chloroallyl aldehyde + NADH + H+ (R05233, EC 1.1.1.1). Catalysed by acetaldehyde dehydrogenase / alcohol dehydrogenase: adhE; alcohol dehydrogenase: yiaY.
  cis-3-Chloroallyl aldehyde <=> cis-3-Chloro-2-propene-1-ol. cis-3-Chloro-2-propene-1-ol + NAD+ <=> cis-3-Chloroallyl aldehyde + NADH + H+ (R05234, EC 1.1.1.1). Catalysed by acetaldehyde dehydrogenase / alcohol dehydrogenase: adhE; alcohol dehydrogenase: yiaY.
  cis-2-Chloro-4-carboxymethylenebut-2-en-1,4-olide <=> 2-Chloromaleylacetate. cis-2-Chloro-4-carboxymethylenebut-2-en-1,4-olide + H2O <=> 2-Chloromaleylacetate (R05511, EC 3.1.1.45). Catalysed by carboxymethylenebutenolidase: K4H28_16505.
  L-Allothreonine <=> Glycine. L-Allothreonine <=> Glycine + Acetaldehyde (R06171, EC 4.1.2.48). Catalysed by threonine aldolase: ltaE.
  4-Fluoromuconolactone <=> 2-Maleylacetate. 4-Fluoromuconolactone + H2O <=> 2-Maleylacetate + Hydrofluoric acid (R08121, EC 3.1.1.45). Catalysed by carboxymethylenebutenolidase: K4H28_16505.
  (S)-2-Aminobutanoate <=> 2-Oxobutanoate. (S)-2-Aminobutanoate + 2-Oxoglutarate <=> 2-Oxobutanoate + L-Glutamate (R10991, EC 2.6.1.42). Catalysed by branched-chain amino acid aminotransferase: K4H28_02350.
  (S)-2-Aminobutanoate <=> gamma-L-Glutamyl-L-2-aminobutyrate. ATP + L-Glutamate + (S)-2-Aminobutanoate <=> ADP + Orthophosphate + gamma-L-Glutamyl-L-2-aminobutyrate (R10993, EC 6.3.2.2). Catalysed by glutamate---cysteine ligase: gshA.
  gamma-L-Glutamyl-L-2-aminobutyrate <=> Ophthalmate. ATP + gamma-L-Glutamyl-L-2-aminobutyrate + Glycine <=> ADP + Orthophosphate + Ophthalmate (R10994, EC 6.3.2.3). Catalysed by glutathione synthase: gshB.
  H. pylori KDO2-lipid IVA <=> Stearoyl-KDO2-lipid IVA. Octadecanoyl-[acyl-carrier protein] + H. pylori KDO2-lipid IVA <=> Stearoyl-KDO2-lipid IVA + Acyl-carrier protein (R12193, EC 2.3.1.-). Catalysed by Kdo2-lipid IVA lauroyltransferase/acyltransferase: K4H28_16260, K4H28_16265.
  Acyl-[acyl-carrier protein] <=> Acyl phosphate. Acyl-[acyl-carrier protein] + Orthophosphate <=> Acyl phosphate + Acyl-carrier protein (R12240, EC 2.3.1.274). Catalysed by phosphate acyltransferase: plsX (K4H28_00975).
  Acyl-[acyl-carrier protein] + Malonyl-[acyl-carrier protein] <=> 3-Oxoacyl-[acyl-carrier protein] + CO2 + Acyl-carrier protein (R02768, EC 2.3.1.179). Catalysed by 3-oxoacyl-[acyl-carrier-protein] synthase II: fabF.

Other genes on the map:
  ccoN (K4H28_06965): cytochrome-c oxidase, cbb3-type subunit I [K00404; EC 7.1.1.9]
  ccoO (K4H28_06970): cytochrome-c oxidase, cbb3-type subunit II [K00405]
  ccoP (K4H28_06980): cytochrome-c oxidase, cbb3-type subunit III [K00406]
  K4H28_06975: cbb3-type cytochrome c oxidase subunit 3 [K00407]
  petA (K4H28_02640): ubiquinol-cytochrome c reductase iron-sulfur subunit [K00411; EC 7.1.1.8]
  K4H28_02635: cytochrome bc complex cytochrome b subunit [K00412]
  K4H28_02630: cytochrome c1 [K00413]
  K4H28_11530: fatty acid desaturase [K00507; EC 1.14.19.1]
  atpB (K4H28_15495): F0F1 ATP synthase subunit A [K02108]
  K4H28_15505: F0F1 ATP synthase subunit B [K02109]
  atpE (K4H28_15500): F0F1 ATP synthase subunit C [K02110]
  atpA (K4H28_15515): F0F1 ATP synthase subunit alpha [K02111; EC 7.1.2.2, 7.2.2.1]
  atpD (K4H28_15525): F0F1 ATP synthase subunit beta [K02112; EC 7.1.2.2, 7.2.2.1]
  K4H28_15510: F0F1 ATP synthase subunit delta [K02113]
  K4H28_15530: F0F1 ATP synthase subunit epsilon [K02114]
  atpG (K4H28_15520): F0F1 ATP synthase subunit gamma [K02115]
  ctaD (K4H28_13795): cytochrome c oxidase subunit I [K02274; EC 7.1.1.9]
  coxB (K4H28_13800): cytochrome c oxidase subunit II [K02275; EC 7.1.1.9]
  K4H28_13780: cytochrome c oxidase subunit 3 [K02276; EC 7.1.1.9]
  nagB (K4H28_08170): glucosamine-6-phosphate deaminase [K02564; EC 3.5.99.6]
  waaC (K4H28_00500): lipopolysaccharide heptosyltransferase I [K02841; EC 2.4.99.23]
  waaC (K4H28_15975): lipopolysaccharide heptosyltransferase I [K02841; EC 2.4.99.23]
  waaF (K4H28_02340): lipopolysaccharide heptosyltransferase II [K02843; EC 2.4.99.24]
  K4H28_16350: penicillin-binding protein 2 [K03587; EC 3.4.16.4]
  mtgA (K4H28_02875): monofunctional biosynthetic peptidoglycan transglycosylase [K03814; EC 2.4.99.28]
  K4H28_03895: NAD(P)/FAD-dependent oxidoreductase [K03885; EC 1.6.5.9]
  K4H28_11120: penicillin-binding protein 1A [K05366; EC 2.4.99.28, 3.4.16.4]
  pbpC (K4H28_00125): penicillin-binding protein 1C [K05367; EC 2.4.99.28]
  mrdA (K4H28_12770): penicillin-binding protein 2 [K05515; EC 3.4.16.4]
  K4H28_09945: D-alanyl-D-alanine carboxypeptidase [K07258; EC 3.4.16.4]
  dacB (K4H28_02830): D-alanyl-D-alanine carboxypeptidase/D-alanyl-D-alanine-endopeptidase [K07259; EC 3.4.16.4, 3.4.21.-]
  K4H28_14635: M15 family metallopeptidase [K07260; EC 3.4.17.14]
  K4H28_06925: c-type cytochrome [K08738]
  K4H28_14705: c-type cytochrome [K08738]
  K4H28_13655: SCP2 sterol-binding domain-containing protein [K24843]

Modules complete in this genome:
  Valine/isoleucine biosynthesis, pyruvate => valine / 2-oxobutanoate => isoleucine (M00019)
  Cysteine biosynthesis, serine => cysteine (M00021)
  Shikimate pathway, phosphoenolpyruvate + erythrose-4P => chorismate (M00022)
  Tryptophan biosynthesis, chorismate => tryptophan (M00023)
  Phenylalanine biosynthesis, chorismate => phenylpyruvate => phenylalanine (M00024)
  Tyrosine biosynthesis, chorismate => HPP => tyrosine (M00025)
  Tetrahydrofolate biosynthesis, GTP => THF (M00126)
  Histidine biosynthesis, PRPP => histidine (M00026)
  De novo purine biosynthesis, PRPP + glutamine => IMP (M00048)
  Adenine ribonucleotide biosynthesis, IMP => ADP,ATP (M00049)
  Guanine ribonucleotide biosynthesis, IMP => GDP,GTP (M00050)
  Pyrimidine ribonucleotide biosynthesis, UMP => UDP/UTP,CDP/CTP (M00052)
  Cytochrome c oxidase, cbb3-type (M00156)
  Deoxyribonucleotide biosynthesis, ADP/GDP/CDP/UDP => dATP/dGTP/dCTP/dUTP (M00053)
  beta-Oxidation, acyl-CoA synthesis (M00086)
  CMP-KDO biosynthesis, ribulose-5P => CMP-KDO (M00063)
  ADP-LDmanHep biosynthesis, sedoheptulose-7P => ADP-LDmanHep (M00064)
  NADH:quinone oxidoreductase, prokaryotes (M00144)
  Succinate dehydrogenase, prokaryotes (M00149)
  Citrate cycle, first carbon oxidation, oxaloacetate => 2-oxoglutarate (M00010)
  Citrate cycle, second carbon oxidation, 2-oxoglutarate => oxaloacetate (M00011)
  Glyoxylate cycle (M00012)
  Glycolysis, core module involving three-carbon compounds (M00002)
  Pentose phosphate pathway (Pentose phosphate cycle) (M00004)
  PRPP biosynthesis, ribose-5P => PRPP (M00005)
  Pentose phosphate pathway, oxidative phase, glucose-6P => ribulose-5P (M00006)
  Glycolysis (Embden-Meyerhof pathway), glucose => pyruvate (M00001)
  NAD biosynthesis, aspartate => quinolinate => NAD (M00115)
  Ubiquinone biosynthesis, prokaryotes, chorismate (+ polyprenyl-PP) => ubiquinol (M00117)
  Glutathione biosynthesis, glutamate => glutathione (M00118)
  Pentose phosphate pathway, non-oxidative phase, fructose-6P => ribose-5P (M00007)
  Entner-Doudoroff pathway, glucose-6P => glyceraldehyde-3P + pyruvate (M00008)
  Citrate cycle (TCA cycle, Krebs cycle) (M00009)
  Proline biosynthesis, glutamate => proline (M00015)
  Threonine biosynthesis, aspartate => homoserine => threonine (M00018)
  Biotin biosynthesis, pimeloyl-ACP/CoA => biotin (M00123)
  Cytochrome bc1 complex respiratory unit (M00151)
  Cytochrome c oxidase, prokaryotes (M00155)
  UDP-Glc biosynthesis, Glc => UDP-Glc (M00549)
  Glycine cleavage system (M00621)
  Isoleucine biosynthesis, threonine => 2-oxobutanoate => isoleucine (M00570)
  Pimeloyl-ACP biosynthesis, BioC-BioH pathway, malonyl-ACP => pimeloyl-ACP (M00572)
  F-type ATPase, prokaryotes and chloroplasts (M00157)
  Phosphate acetyltransferase-acetate kinase pathway, acetyl-CoA => acetate (M00579)
  Leucine biosynthesis, 2-oxoisovalerate => 2-oxoisocaproate (M00432)
  Fatty acid biosynthesis, elongation (M00083)
  CAM (Crassulacean acid metabolism), dark (M00168)
  Pyruvate oxidation, pyruvate => acetyl-CoA (M00307)
  Phosphatidylethanolamine (PE) biosynthesis, PA => PS => PE (M00093)
  Arginine biosynthesis, ornithine => arginine (M00844)
  dTDP-L-Rha biosynthesis, Glc-1P => dTDP-L-Rha (M00793)
  Glycogen biosynthesis, glucose-1P => glycogen/starch (M00854)
  Arginine succinyltransferase pathway, arginine => glutamate (M00879)
  Lipoic acid biosynthesis, plants and bacteria, octanoyl-ACP => dihydrolipoyl-E2/H (M00881)
  Molybdenum cofactor biosynthesis, GTP => molybdenum cofactor (M00880)
  Pyrimidine deoxyribonucleotide biosynthesis, UDP => dTTP (M00938)
  UDP-L-FucNAc biosynthesis, UDP-GlcNAc => UDP-L-FucNAc (M00923)
  Proline degradation, proline => glutamate (M00970)
  UDP-GlcNAc biosynthesis, prokaryotes, Fru-6P => UDP-GlcNAc (M00909)
  Thiamine salvage pathway, HMP/HET => TMP (M00899)
  Ubiquinone biosynthesis, O2-independent, prokaryotes, chorismate (+ polyprenyl-PP) => ubiquinol (M00989)
  UDP-MurNAc biosynthesis, Fru-6P => UDP-MurNAc (M00995)
  PreQ1 biosynthesis, GTP => 7-Aminomethyl-7-deazaguanine (M00988)
  UDP-MurNAc biosynthesis, anhMurNAc => UDP-MurNAc (M00996)
  GDP-Man biosynthesis, Fru-6P => GDP-Man (M01000)

Related pathways:
  Glycolysis / Gluconeogenesis; Citrate cycle (TCA cycle); Pentose phosphate pathway; Pentose and glucuronate interconversions; Fructose and mannose metabolism; Galactose metabolism; Fatty acid biosynthesis; Fatty acid degradation; Ubiquinone and other terpenoid-quinone biosynthesis; Oxidative phosphorylation; Arginine biosynthesis; Purine metabolism; Pyrimidine metabolism; Alanine, aspartate and glutamate metabolism; Glycine, serine and threonine metabolism; Monobactam biosynthesis; Cysteine and methionine metabolism; Valine, leucine and isoleucine degradation; Valine, leucine and isoleucine biosynthesis; Lysine biosynthesis; Lysine degradation; Arginine and proline metabolism; Carbapenem biosynthesis; Histidine metabolism; Tyrosine metabolism; Phenylalanine metabolism; Chlorocyclohexane and chlorobenzene degradation; Benzoate degradation; Fluorobenzoate degradation; Tryptophan metabolism; Phenylalanine, tyrosine and tryptophan biosynthesis; Novobiocin biosynthesis; beta-Alanine metabolism; Taurine and hypotaurine metabolism; Selenocompound metabolism; D-Amino acid metabolism; Glutathione metabolism; Starch and sucrose metabolism; Other glycan degradation; Amino sugar and nucleotide sugar metabolism; Streptomycin biosynthesis; Polyketide sugar unit biosynthesis; Acarbose and validamycin biosynthesis; Lipopolysaccharide biosynthesis; O-Antigen nucleotide sugar biosynthesis; Exopolysaccharide biosynthesis; Peptidoglycan biosynthesis; Teichoic acid biosynthesis; Glycerolipid metabolism; Inositol phosphate metabolism; Glycerophospholipid metabolism; alpha-Linolenic acid metabolism; Sphingolipid metabolism; Pyruvate metabolism; Toluene degradation; Chloroalkane and chloroalkene degradation; Naphthalene degradation; Aminobenzoate degradation; Glyoxylate and dicarboxylate metabolism; Nitrotoluene degradation; Propanoate metabolism; Butanoate metabolism; C5-Branched dibasic acid metabolism; One carbon pool by folate; Methane metabolism; Carbon fixation by Calvin cycle; Other carbon fixation pathways; Thiamine metabolism; Riboflavin metabolism; Vitamin B6 metabolism; Nicotinate and nicotinamide metabolism; Pantothenate and CoA biosynthesis; Biotin metabolism; Lipoic acid metabolism; Folate biosynthesis; Porphyrin metabolism; Terpenoid backbone biosynthesis; Carotenoid biosynthesis; Pinene, camphor and geraniol degradation; Nitrogen metabolism; Sulfur metabolism; Biosynthesis of various plant secondary metabolites; Biosynthesis of unsaturated fatty acids; Biosynthesis of siderophore group nonribosomal peptides
